Model Exported from COBRA Toolbox (emilpaulitz/PCM): MetaCyc:1,4-dihydroxy-2-naphthoate biosynthesis II (plants)
Organism: an organism or community that the file does not name
6 reactions and 3 genes.

1. 4-(2-carboxyphenyl)-4-oxobutanoyl-CoA dehydratase (cyclizing) (R07263), EC 4.1.3.36
   2-Succinylbenzoyl-CoA => H2O, water + 1,4-Dihydroxy-2-naphthoyl-CoA  (chloroplast)
   Note: Evidence and GPR from Uniprot or BRENDA

2. 1,4-dihydroxy-2-naphthoyl-CoA hydrolase (R07262), EC 3.1.2.28
   H2O, water + 1,4-Dihydroxy-2-naphthoyl-CoA <=> Coenzyme A + 4 H+, proton + 1,4-Dihydroxy-2-naphthoate  (chloroplast)
   Genes: unknown gene

3. chorismate hydroxymutase (R01717), EC 5.4.4.2
   2 H+, proton + Chorismate <=> Isochorismate  (chloroplast)
   Genes: lcl_OU466857.2_prot_CAH2036921.1_2427 or lcl_OU466861.1_prot_CAH2067285.1_2627

4. 2-succinyl-5-enolpyruvyl-6-hydroxy-3-cyclohexene-1-carboxylate synthase (R08165), EC 2.2.1.9
   alpha-Ketoglutarate, 2-Oxoglutarate + 2 H+, proton + Isochorismate => CO2, carbon dioxide + 2-Succinyl-5-enolpyruvyl-6-hydroxy-3-cyclohexene-1-carboxylate  (chloroplast)
   Genes: lcl_OU466861.1_prot_CAH2066254.1_2116
   Note: Imported from aragem model, gpr from Uniprot

5. 2-succinyl-6-hydroxy-2,4-cyclohexadiene-1-carboxylate synthase (R08166), EC 4.2.99.20
   2-Succinyl-5-enolpyruvyl-6-hydroxy-3-cyclohexene-1-carboxylate => Pyruvate + H+, proton + (1R,6R)-6-Hydroxy-2-succinylcyclohexa-2,4-diene-1-carboxylate  (chloroplast)
   Genes: lcl_OU466861.1_prot_CAH2066254.1_2116
   Note: Imported from aragem model, gpr from Uniprot

6. (1R,6R)-6-hydroxy-2-succinylcyclohexa-2,4-diene-1-carboxylate hydrolyase (2-succinylbenzoate-forming) (R04031), EC 4.2.1.113
   (1R,6R)-6-Hydroxy-2-succinylcyclohexa-2,4-diene-1-carboxylate => H2O, water + 2-Succinylbenzoate  (chloroplast)
   Genes: lcl_OU466861.1_prot_CAH2066254.1_2116
   Note: Imported from aragem model, gpr from Uniprot